NAD de novo biosynthesis I (from aspartate) in an organism or community that the file does not name
Subsystem of filtered-Reactions.tbl (DriesClose/Validation-PaRMMoSaHN), a genome-scale metabolic model of an organism or community that the file does not name. It holds 3 reactions and 2 genes.

- ATP + Nicotinamide ribonucleotide <-> PPi + NAD in the cytosol. ATP:nicotinamide-nucleotide adenylyltransferase (EC 2.7.7.18), encoded by MAHDIM_06300. KEGG R00137; MetaNetX MNXR95841.
- ATP + Nicotinate ribonucleotide <-> PPi + Deamido-NAD in the cytosol. ATP:nicotinamide-nucleotide adenylyltransferase (EC 2.7.7.18), encoded by MAHDIM_06300. KEGG R03005; MetaNetX MNXR101978.
- ATP + NH3 + Deamido-NAD -> PPi + 2 H+ + NAD + AMP in the cytosol. deamido-NAD+:ammonia ligase (AMP-forming) (EC 6.3.1.5), encoded by MAHDIM_06320. KEGG R00189; MetaNetX MNXR101897.